Andres (Talon-Jost/SynCom), a genome-scale metabolic model of an organism or community that the file does not name: subsystems with one or two reactions (part 1 of 7)

- H+ + Pyruvate + TPP => CO2 + 2-Hydroxyethyl-ThPP in the cytosol. pyruvate:thiamin diphosphate acetaldehydetransferase (decarboxylating) (EC 1.2.4.1), encoded by (gnl_DSMZ_unitig_0_quiver_consensus_1867799_1866030 or gnl_DSMZ_unitig_0_quiver_consensus_6007914_6006193) and (gnl_DSMZ_unitig_0_quiver_consensus_2559706_2558714 or gnl_DSMZ_unitig_0_quiver_consensus_2608301_2609287) and (gnl_DSMZ_unitig_0_quiver_consensus_2607208_2608167 or gnl_DSMZ_unitig_0_quiver_consensus_6006188_6005706).
Subsystem: pyruvate fermentation to acetoin III

- H+ + Pyruvate + TPP => CO2 + 2-Hydroxyethyl-ThPP in the cytosol. pyruvate:thiamin diphosphate acetaldehydetransferase (decarboxylating) (EC 1.2.4.1), encoded by (gnl_DSMZ_unitig_0_quiver_consensus_1867799_1866030 or gnl_DSMZ_unitig_0_quiver_consensus_6007914_6006193) and (gnl_DSMZ_unitig_0_quiver_consensus_2559706_2558714 or gnl_DSMZ_unitig_0_quiver_consensus_2608301_2609287) and (gnl_DSMZ_unitig_0_quiver_consensus_2607208_2608167 or gnl_DSMZ_unitig_0_quiver_consensus_6006188_6005706).
Subsystem: acetaldehyde biosynthesis II

- O2 + 2 2-Nitropropane => 2 H+ + 2 Nitrite + 2 Acetone in the cytosol. 2-Nitropropane:oxygen 2-oxidoreductase (EC 1.13.12.16, 1.13.11.32), encoded by gnl_DSMZ_unitig_0_quiver_consensus_5468083_5466776.
Subsystem: alkylnitronates degradation

- 2 Cytochrome c3+ + 2 H2S2O3 => 2 H+ + 2 Cytochrome c2+ + Tetrathionate in the cytosol. Thiosulfate:ferricytochrome-c oxidoreductase (EC 1.8.2.2), encoded by gnl_DSMZ_unitig_0_quiver_consensus_3959947_3959165.
- 3 H+ + 3 NADPH + Sulfite => 3 H2O + 3 NADP + H2S in the cytosol. hydrogen-sulfide:NADP+ oxidoreductase (EC 1.8.2.2), encoded by gnl_DSMZ_unitig_0_quiver_consensus_996629_995235 or gnl_DSMZ_unitig_0_quiver_consensus_3959947_3959165.
Subsystem: thiosulfate oxidation I (to tetrathionate)

- 4 H+ + O2 + 4 Fe2+ => 2 H2O + 4 fe3 in the cytosol. Fe(II):oxygen oxidoreductase (EC 1.16.3.1), encoded by gnl_DSMZ_unitig_0_quiver_consensus_5622218_5622679.
Subsystem: BACTERIOFERRITIN-PWY

- 4 H+ + O2 + 4 Cytochrome c2+ => 2 H2O + 4 Cytochrome c3+ in the cytosol. Ferrocytochrome-c:oxygen oxidoreductase (EC 1.9.3.1), encoded by (gnl_DSMZ_unitig_0_quiver_consensus_2098782_2098177 or gnl_DSMZ_unitig_0_quiver_consensus_2102506_2101901 or gnl_DSMZ_unitig_0_quiver_consensus_77622_78743) and (gnl_DSMZ_unitig_0_quiver_consensus_2100224_2098785 or gnl_DSMZ_unitig_0_quiver_consensus_2103941_2102520 or gnl_DSMZ_unitig_0_quiver_consensus_3267672_3269639 or gnl_DSMZ_unitig_0_quiver_consensus_3784548_3785930 or gnl_DSMZ_unitig_0_quiver_consensus_5802025_5800064 or gnl_DSMZ_unitig_0_quiver_consensus_78829_80424) and gnl_DSMZ_unitig_0_quiver_consensus_81094_81978.
Subsystem: arsenite oxidation I (respiratory)

- 4 H+ + O2 + 4 Cytochrome c2+ => 2 H2O + 4 Cytochrome c3+ in the cytosol. Ferrocytochrome-c:oxygen oxidoreductase (EC 1.9.3.1), encoded by (gnl_DSMZ_unitig_0_quiver_consensus_2098782_2098177 or gnl_DSMZ_unitig_0_quiver_consensus_2102506_2101901 or gnl_DSMZ_unitig_0_quiver_consensus_77622_78743) and (gnl_DSMZ_unitig_0_quiver_consensus_2100224_2098785 or gnl_DSMZ_unitig_0_quiver_consensus_2103941_2102520 or gnl_DSMZ_unitig_0_quiver_consensus_3267672_3269639 or gnl_DSMZ_unitig_0_quiver_consensus_3784548_3785930 or gnl_DSMZ_unitig_0_quiver_consensus_5802025_5800064 or gnl_DSMZ_unitig_0_quiver_consensus_78829_80424) and gnl_DSMZ_unitig_0_quiver_consensus_81094_81978.
Subsystem: arsenite to oxygen electron transfer (via azurin)

- 4 H+ + O2 + 4 Cytochrome c2+ => 2 H2O + 4 Cytochrome c3+ in the cytosol. Ferrocytochrome-c:oxygen oxidoreductase (EC 1.9.3.1), encoded by (gnl_DSMZ_unitig_0_quiver_consensus_2098782_2098177 or gnl_DSMZ_unitig_0_quiver_consensus_2102506_2101901 or gnl_DSMZ_unitig_0_quiver_consensus_77622_78743) and (gnl_DSMZ_unitig_0_quiver_consensus_2100224_2098785 or gnl_DSMZ_unitig_0_quiver_consensus_2103941_2102520 or gnl_DSMZ_unitig_0_quiver_consensus_3267672_3269639 or gnl_DSMZ_unitig_0_quiver_consensus_3784548_3785930 or gnl_DSMZ_unitig_0_quiver_consensus_5802025_5800064 or gnl_DSMZ_unitig_0_quiver_consensus_78829_80424) and gnl_DSMZ_unitig_0_quiver_consensus_81094_81978.
- H+ + NADP + 2 Reducedferredoxin => NADPH + 2 Oxidizedferredoxin in the cytosol. Ferredoxin:NADP+ oxidoreductase (EC 1.18.1.2, 1.6.7.1), encoded by gnl_DSMZ_unitig_0_quiver_consensus_1432730_1433488.
Subsystem: NADPH to cytochrome c oxidase via plastocyanin

- H2O + 4 Porphobilinogen => 4 NH3 + Hydroxymethylbilane in the cytosol. porphobilinogen:(4-[2-carboxyethyl]-3-[carboxymethyl]pyrrol-2-yl)methyltransferase (hydrolysing) (EC 2.5.1.61, 4.3.1.8), encoded by gnl_DSMZ_unitig_0_quiver_consensus_6775140_6774220.
Subsystem: dipyrromethane cofactor biosynthesis

- H2O + ATP => Phosphate + H+ + ADP in the cytosol. ATP phosphohydrolase (protein-secreting) (EC 7.1.2.2, 3.6.3.14), encoded by (gnl_DSMZ_unitig_0_quiver_consensus_7077876_7076503 and gnl_DSMZ_unitig_0_quiver_consensus_7080359_7078818) or gnl_DSMZ_unitig_0_quiver_consensus_2115444_2116871 or gnl_DSMZ_unitig_0_quiver_consensus_2333327_2332257 or gnl_DSMZ_unitig_0_quiver_consensus_3968012_3969043 or gnl_DSMZ_unitig_0_quiver_consensus_5274954_5273797 or gnl_DSMZ_unitig_0_quiver_consensus_617053_618723 or gnl_DSMZ_unitig_0_quiver_consensus_6377937_6376900 or gnl_DSMZ_unitig_0_quiver_consensus_6694110_6693061 or gnl_DSMZ_unitig_0_quiver_consensus_6935886_6935041.
Subsystem: PWY2B4Q-9

- H2O + ATP => Phosphate + H+ + ADP in the cytosol. ATP phosphohydrolase (protein-secreting) (EC 7.1.2.2, 3.6.3.14), encoded by (gnl_DSMZ_unitig_0_quiver_consensus_7077876_7076503 and gnl_DSMZ_unitig_0_quiver_consensus_7080359_7078818) or gnl_DSMZ_unitig_0_quiver_consensus_2115444_2116871 or gnl_DSMZ_unitig_0_quiver_consensus_2333327_2332257 or gnl_DSMZ_unitig_0_quiver_consensus_3968012_3969043 or gnl_DSMZ_unitig_0_quiver_consensus_5274954_5273797 or gnl_DSMZ_unitig_0_quiver_consensus_617053_618723 or gnl_DSMZ_unitig_0_quiver_consensus_6377937_6376900 or gnl_DSMZ_unitig_0_quiver_consensus_6694110_6693061 or gnl_DSMZ_unitig_0_quiver_consensus_6935886_6935041.
- H2O [cytosol] + ATP [cytosol] + fe3 [extracellular space] => Phosphate [cytosol] + H+ [cytosol] + fe3 [cytosol] + ADP [cytosol]. ATP phosphohydrolase (ferric-ion-transporting) (EC 3.6.3.30, 7.2.2.e), encoded by gnl_DSMZ_unitig_0_quiver_consensus_1882894_1884657 or gnl_DSMZ_unitig_0_quiver_consensus_3586614_3588062 or gnl_DSMZ_unitig_0_quiver_consensus_3588065_3589114 or gnl_DSMZ_unitig_0_quiver_consensus_5052976_5053956 or gnl_DSMZ_unitig_0_quiver_consensus_5925019_5922989 or gnl_DSMZ_unitig_0_quiver_consensus_617053_618723 or gnl_DSMZ_unitig_0_quiver_consensus_6377940_6377008 or gnl_DSMZ_unitig_0_quiver_consensus_6694113_6693223 or gnl_DSMZ_unitig_0_quiver_consensus_671251_669836 or gnl_DSMZ_unitig_0_quiver_consensus_6729516_6728089 or gnl_DSMZ_unitig_0_quiver_consensus_6994806_6995600 or gnl_DSMZ_unitig_0_quiver_consensus_801787_799418.
Subsystem: arsenate detoxification III (mycothiol)

- H2O + ATP => Phosphate + H+ + ADP in the cytosol. ATP phosphohydrolase (protein-secreting) (EC 7.1.2.2, 3.6.3.14), encoded by (gnl_DSMZ_unitig_0_quiver_consensus_7077876_7076503 and gnl_DSMZ_unitig_0_quiver_consensus_7080359_7078818) or gnl_DSMZ_unitig_0_quiver_consensus_2115444_2116871 or gnl_DSMZ_unitig_0_quiver_consensus_2333327_2332257 or gnl_DSMZ_unitig_0_quiver_consensus_3968012_3969043 or gnl_DSMZ_unitig_0_quiver_consensus_5274954_5273797 or gnl_DSMZ_unitig_0_quiver_consensus_617053_618723 or gnl_DSMZ_unitig_0_quiver_consensus_6377937_6376900 or gnl_DSMZ_unitig_0_quiver_consensus_6694110_6693061 or gnl_DSMZ_unitig_0_quiver_consensus_6935886_6935041.
- H2O [cytosol] + ATP [cytosol] + Puromycin [cytosol] => Phosphate [cytosol] + H+ [cytosol] + ADP [cytosol] + Puromycin [extracellular space]. xenobiotic-transporting ATPase (EC 7.6.2.2, 3.6.3.44), encoded by gnl_DSMZ_unitig_0_quiver_consensus_2115444_2116871 or gnl_DSMZ_unitig_0_quiver_consensus_617053_618723.
Subsystem: oleandomycin activation/inactivation

- H2O + ATP => Phosphate + H+ + ADP in the cytosol. ATP phosphohydrolase (protein-secreting) (EC 7.1.2.2, 3.6.3.14), encoded by (gnl_DSMZ_unitig_0_quiver_consensus_7077876_7076503 and gnl_DSMZ_unitig_0_quiver_consensus_7080359_7078818) or gnl_DSMZ_unitig_0_quiver_consensus_2115444_2116871 or gnl_DSMZ_unitig_0_quiver_consensus_2333327_2332257 or gnl_DSMZ_unitig_0_quiver_consensus_3968012_3969043 or gnl_DSMZ_unitig_0_quiver_consensus_5274954_5273797 or gnl_DSMZ_unitig_0_quiver_consensus_617053_618723 or gnl_DSMZ_unitig_0_quiver_consensus_6377937_6376900 or gnl_DSMZ_unitig_0_quiver_consensus_6694110_6693061 or gnl_DSMZ_unitig_0_quiver_consensus_6935886_6935041.
Subsystem: poly(ribitol phosphate) wall teichoic acid biosynthesis I (B. subtilis)

- H2O + ATP => Phosphate + H+ + ADP in the cytosol. ATP phosphohydrolase (protein-secreting) (EC 7.1.2.2, 3.6.3.14), encoded by (gnl_DSMZ_unitig_0_quiver_consensus_7077876_7076503 and gnl_DSMZ_unitig_0_quiver_consensus_7080359_7078818) or gnl_DSMZ_unitig_0_quiver_consensus_2115444_2116871 or gnl_DSMZ_unitig_0_quiver_consensus_2333327_2332257 or gnl_DSMZ_unitig_0_quiver_consensus_3968012_3969043 or gnl_DSMZ_unitig_0_quiver_consensus_5274954_5273797 or gnl_DSMZ_unitig_0_quiver_consensus_617053_618723 or gnl_DSMZ_unitig_0_quiver_consensus_6377937_6376900 or gnl_DSMZ_unitig_0_quiver_consensus_6694110_6693061 or gnl_DSMZ_unitig_0_quiver_consensus_6935886_6935041.
Subsystem: poly(ribitol phosphate) wall teichoic acid biosynthesis II (S. aureus)

- H2O + ATP => Phosphate + H+ + ADP in the cytosol. ATP phosphohydrolase (protein-secreting) (EC 7.1.2.2, 3.6.3.14), encoded by (gnl_DSMZ_unitig_0_quiver_consensus_7077876_7076503 and gnl_DSMZ_unitig_0_quiver_consensus_7080359_7078818) or gnl_DSMZ_unitig_0_quiver_consensus_2115444_2116871 or gnl_DSMZ_unitig_0_quiver_consensus_2333327_2332257 or gnl_DSMZ_unitig_0_quiver_consensus_3968012_3969043 or gnl_DSMZ_unitig_0_quiver_consensus_5274954_5273797 or gnl_DSMZ_unitig_0_quiver_consensus_617053_618723 or gnl_DSMZ_unitig_0_quiver_consensus_6377937_6376900 or gnl_DSMZ_unitig_0_quiver_consensus_6694110_6693061 or gnl_DSMZ_unitig_0_quiver_consensus_6935886_6935041.
Subsystem: poly(3-O-beta-D-glucopyranosyl-N-acetylgalactosamine 1-phosphate) wall teichoic acid biosynthesis

- H2O + ATP => Phosphate + H+ + ADP in the cytosol. ATP phosphohydrolase (protein-secreting) (EC 7.1.2.2, 3.6.3.14), encoded by (gnl_DSMZ_unitig_0_quiver_consensus_7077876_7076503 and gnl_DSMZ_unitig_0_quiver_consensus_7080359_7078818) or gnl_DSMZ_unitig_0_quiver_consensus_2115444_2116871 or gnl_DSMZ_unitig_0_quiver_consensus_2333327_2332257 or gnl_DSMZ_unitig_0_quiver_consensus_3968012_3969043 or gnl_DSMZ_unitig_0_quiver_consensus_5274954_5273797 or gnl_DSMZ_unitig_0_quiver_consensus_617053_618723 or gnl_DSMZ_unitig_0_quiver_consensus_6377937_6376900 or gnl_DSMZ_unitig_0_quiver_consensus_6694110_6693061 or gnl_DSMZ_unitig_0_quiver_consensus_6935886_6935041.
- H2O [cytosol] + ATP [cytosol] + fe3 [extracellular space] => Phosphate [cytosol] + H+ [cytosol] + fe3 [cytosol] + ADP [cytosol]. ATP phosphohydrolase (ferric-ion-transporting) (EC 3.6.3.30, 7.2.2.e), encoded by gnl_DSMZ_unitig_0_quiver_consensus_1882894_1884657 or gnl_DSMZ_unitig_0_quiver_consensus_3586614_3588062 or gnl_DSMZ_unitig_0_quiver_consensus_3588065_3589114 or gnl_DSMZ_unitig_0_quiver_consensus_5052976_5053956 or gnl_DSMZ_unitig_0_quiver_consensus_5925019_5922989 or gnl_DSMZ_unitig_0_quiver_consensus_617053_618723 or gnl_DSMZ_unitig_0_quiver_consensus_6377940_6377008 or gnl_DSMZ_unitig_0_quiver_consensus_6694113_6693223 or gnl_DSMZ_unitig_0_quiver_consensus_671251_669836 or gnl_DSMZ_unitig_0_quiver_consensus_6729516_6728089 or gnl_DSMZ_unitig_0_quiver_consensus_6994806_6995600 or gnl_DSMZ_unitig_0_quiver_consensus_801787_799418.
Subsystem: arsenate detoxification II

- H2O + ATP => Phosphate + H+ + ADP in the cytosol. ATP phosphohydrolase (protein-secreting) (EC 7.1.2.2, 3.6.3.14), encoded by (gnl_DSMZ_unitig_0_quiver_consensus_7077876_7076503 and gnl_DSMZ_unitig_0_quiver_consensus_7080359_7078818) or gnl_DSMZ_unitig_0_quiver_consensus_2115444_2116871 or gnl_DSMZ_unitig_0_quiver_consensus_2333327_2332257 or gnl_DSMZ_unitig_0_quiver_consensus_3968012_3969043 or gnl_DSMZ_unitig_0_quiver_consensus_5274954_5273797 or gnl_DSMZ_unitig_0_quiver_consensus_617053_618723 or gnl_DSMZ_unitig_0_quiver_consensus_6377937_6376900 or gnl_DSMZ_unitig_0_quiver_consensus_6694110_6693061 or gnl_DSMZ_unitig_0_quiver_consensus_6935886_6935041.
- H2O [cytosol] + ATP [cytosol] + fe3 [extracellular space] => Phosphate [cytosol] + H+ [cytosol] + fe3 [cytosol] + ADP [cytosol]. ATP phosphohydrolase (ferric-ion-transporting) (EC 3.6.3.30, 7.2.2.e), encoded by gnl_DSMZ_unitig_0_quiver_consensus_1882894_1884657 or gnl_DSMZ_unitig_0_quiver_consensus_3586614_3588062 or gnl_DSMZ_unitig_0_quiver_consensus_3588065_3589114 or gnl_DSMZ_unitig_0_quiver_consensus_5052976_5053956 or gnl_DSMZ_unitig_0_quiver_consensus_5925019_5922989 or gnl_DSMZ_unitig_0_quiver_consensus_617053_618723 or gnl_DSMZ_unitig_0_quiver_consensus_6377940_6377008 or gnl_DSMZ_unitig_0_quiver_consensus_6694113_6693223 or gnl_DSMZ_unitig_0_quiver_consensus_671251_669836 or gnl_DSMZ_unitig_0_quiver_consensus_6729516_6728089 or gnl_DSMZ_unitig_0_quiver_consensus_6994806_6995600 or gnl_DSMZ_unitig_0_quiver_consensus_801787_799418.
Subsystem: roxarsone degradation I

- H2O + ATP => Phosphate + H+ + ADP in the cytosol. ATP phosphohydrolase (protein-secreting) (EC 7.1.2.2, 3.6.3.14), encoded by (gnl_DSMZ_unitig_0_quiver_consensus_7077876_7076503 and gnl_DSMZ_unitig_0_quiver_consensus_7080359_7078818) or gnl_DSMZ_unitig_0_quiver_consensus_2115444_2116871 or gnl_DSMZ_unitig_0_quiver_consensus_2333327_2332257 or gnl_DSMZ_unitig_0_quiver_consensus_3968012_3969043 or gnl_DSMZ_unitig_0_quiver_consensus_5274954_5273797 or gnl_DSMZ_unitig_0_quiver_consensus_617053_618723 or gnl_DSMZ_unitig_0_quiver_consensus_6377937_6376900 or gnl_DSMZ_unitig_0_quiver_consensus_6694110_6693061 or gnl_DSMZ_unitig_0_quiver_consensus_6935886_6935041.
Subsystem: PWY-8421

- H2O + ATP => Phosphate + H+ + ADP in the cytosol. ATP phosphohydrolase (protein-secreting) (EC 7.1.2.2, 3.6.3.14), encoded by (gnl_DSMZ_unitig_0_quiver_consensus_7077876_7076503 and gnl_DSMZ_unitig_0_quiver_consensus_7080359_7078818) or gnl_DSMZ_unitig_0_quiver_consensus_2115444_2116871 or gnl_DSMZ_unitig_0_quiver_consensus_2333327_2332257 or gnl_DSMZ_unitig_0_quiver_consensus_3968012_3969043 or gnl_DSMZ_unitig_0_quiver_consensus_5274954_5273797 or gnl_DSMZ_unitig_0_quiver_consensus_617053_618723 or gnl_DSMZ_unitig_0_quiver_consensus_6377937_6376900 or gnl_DSMZ_unitig_0_quiver_consensus_6694110_6693061 or gnl_DSMZ_unitig_0_quiver_consensus_6935886_6935041.
Subsystem: PWY-8422

- H2O + ATP => Phosphate + H+ + ADP in the cytosol. ATP phosphohydrolase (protein-secreting) (EC 7.1.2.2, 3.6.3.14), encoded by (gnl_DSMZ_unitig_0_quiver_consensus_7077876_7076503 and gnl_DSMZ_unitig_0_quiver_consensus_7080359_7078818) or gnl_DSMZ_unitig_0_quiver_consensus_2115444_2116871 or gnl_DSMZ_unitig_0_quiver_consensus_2333327_2332257 or gnl_DSMZ_unitig_0_quiver_consensus_3968012_3969043 or gnl_DSMZ_unitig_0_quiver_consensus_5274954_5273797 or gnl_DSMZ_unitig_0_quiver_consensus_617053_618723 or gnl_DSMZ_unitig_0_quiver_consensus_6377937_6376900 or gnl_DSMZ_unitig_0_quiver_consensus_6694110_6693061 or gnl_DSMZ_unitig_0_quiver_consensus_6935886_6935041.
Subsystem: PWY-8423

- H2O + ATP => Phosphate + H+ + ADP in the cytosol. ATP phosphohydrolase (protein-secreting) (EC 7.1.2.2, 3.6.3.14), encoded by (gnl_DSMZ_unitig_0_quiver_consensus_7077876_7076503 and gnl_DSMZ_unitig_0_quiver_consensus_7080359_7078818) or gnl_DSMZ_unitig_0_quiver_consensus_2115444_2116871 or gnl_DSMZ_unitig_0_quiver_consensus_2333327_2332257 or gnl_DSMZ_unitig_0_quiver_consensus_3968012_3969043 or gnl_DSMZ_unitig_0_quiver_consensus_5274954_5273797 or gnl_DSMZ_unitig_0_quiver_consensus_617053_618723 or gnl_DSMZ_unitig_0_quiver_consensus_6377937_6376900 or gnl_DSMZ_unitig_0_quiver_consensus_6694110_6693061 or gnl_DSMZ_unitig_0_quiver_consensus_6935886_6935041.
Subsystem: poly(glycerol phosphate) wall teichoic acid biosynthesis

- H2O + ATP => Phosphate + H+ + ADP in the cytosol. ATP phosphohydrolase (protein-secreting) (EC 7.1.2.2, 3.6.3.14), encoded by (gnl_DSMZ_unitig_0_quiver_consensus_7077876_7076503 and gnl_DSMZ_unitig_0_quiver_consensus_7080359_7078818) or gnl_DSMZ_unitig_0_quiver_consensus_2115444_2116871 or gnl_DSMZ_unitig_0_quiver_consensus_2333327_2332257 or gnl_DSMZ_unitig_0_quiver_consensus_3968012_3969043 or gnl_DSMZ_unitig_0_quiver_consensus_5274954_5273797 or gnl_DSMZ_unitig_0_quiver_consensus_617053_618723 or gnl_DSMZ_unitig_0_quiver_consensus_6377937_6376900 or gnl_DSMZ_unitig_0_quiver_consensus_6694110_6693061 or gnl_DSMZ_unitig_0_quiver_consensus_6935886_6935041.
- H2O [cytosol] + ATP [cytosol] + Phosphate [extracellular space] => 2 Phosphate [cytosol] + H+ [cytosol] + ADP [cytosol]. phosphate-transporting ATPase (EC 3.6.3.27, 3.A.1.7.-, 7.3.2.1), encoded by gnl_DSMZ_unitig_0_quiver_consensus_3846544_3845435 or gnl_DSMZ_unitig_0_quiver_consensus_5052976_5053956 or gnl_DSMZ_unitig_0_quiver_consensus_5274954_5273797 or gnl_DSMZ_unitig_0_quiver_consensus_5284974_5285963 or gnl_DSMZ_unitig_0_quiver_consensus_6935886_6935041.
Subsystem: PI-ABC-TRANS

- H2O + ATP => Phosphate + H+ + ADP in the cytosol. ATP phosphohydrolase (protein-secreting) (EC 7.1.2.2, 3.6.3.14), encoded by (gnl_DSMZ_unitig_0_quiver_consensus_7077876_7076503 and gnl_DSMZ_unitig_0_quiver_consensus_7080359_7078818) or gnl_DSMZ_unitig_0_quiver_consensus_2115444_2116871 or gnl_DSMZ_unitig_0_quiver_consensus_2333327_2332257 or gnl_DSMZ_unitig_0_quiver_consensus_3968012_3969043 or gnl_DSMZ_unitig_0_quiver_consensus_5274954_5273797 or gnl_DSMZ_unitig_0_quiver_consensus_617053_618723 or gnl_DSMZ_unitig_0_quiver_consensus_6377937_6376900 or gnl_DSMZ_unitig_0_quiver_consensus_6694110_6693061 or gnl_DSMZ_unitig_0_quiver_consensus_6935886_6935041.
- Phosphate [cytosol] + H+ [cytosol] + ADP [cytosol] + 4 Na+ [extracellular space] => H2O [cytosol] + ATP [cytosol] + 4 Na+ [cytosol]. Na+ F1FO ATP synthase (EC 7.2.2.1, 3.6.3.15), encoded by gnl_DSMZ_unitig_0_quiver_consensus_7077876_7076503 and gnl_DSMZ_unitig_0_quiver_consensus_7080359_7078818.
Subsystem: NA-F0F1ATPSYN

- 2 fe3 + NADH => H+ + 2 Fe2+ + NAD in the cytosol. Fe2+:NAD+ oxidoreductase (EC 1.16.1.7), no gene assigned.
Subsystem: iron reduction and absorption

- NAD + 2 L-Glutamate <=> H+ + NADH + 2-Oxoglutarate + L-Glutamine in the cytosol. L-glutamate:NAD+ oxidoreductase (transaminating) (EC 1.4.1.14), encoded by (gnl_DSMZ_unitig_0_quiver_consensus_2576685_2575399 or gnl_DSMZ_unitig_0_quiver_consensus_538021_539436) and gnl_DSMZ_unitig_0_quiver_consensus_533423_537844.
Subsystem: L-glutamate biosynthesis IV

- H+ + 2-Oxoglutarate + L-Glutamine + NADPH => 2 L-Glutamate + NADP in the cytosol. L-Glutamate:NADP+ oxidoreductase (transaminating) (EC 1.4.1.13, 2.6.1.53), encoded by gnl_DSMZ_unitig_0_quiver_consensus_533450_537895 and gnl_DSMZ_unitig_0_quiver_consensus_538021_539436.
Subsystem: L-glutamine degradation II

- H2O + 2 H+ + Urea => CO2 + 2 NH3 in the cytosol. Urea amidohydrolase (EC 3.5.1.5), encoded by gnl_DSMZ_unitig_0_quiver_consensus_719955_718264.
Subsystem: urea degradation II

- H+ + H2CO3 <=> H2O + CO2 in the cytosol. carbonate hydro-lyase (carbon-dioxide-forming) (EC 4.2.1.1), encoded by gnl_DSMZ_unitig_0_quiver_consensus_4526029_4527762 and gnl_DSMZ_unitig_0_quiver_consensus_4532485_4533471 and gnl_DSMZ_unitig_0_quiver_consensus_4536765_4538276.
- H2O + CO2 + Phosphoenolpyruvate => Phosphate + H+ + Oxaloacetate in the cytosol. phosphate:oxaloacetate carboxy-lyase (adding phosphate;phosphoenolpyruvate-forming) (EC 4.1.1.31), encoded by gnl_DSMZ_unitig_0_quiver_consensus_1291466_1294081.
Subsystem: CO2 fixation into oxaloacetate (anaplerotic)

- NADP + Formate => CO2 + NADPH in the cytosol. Formate:NADP+ oxidoreductase (EC 1.17.1.10), encoded by gnl_DSMZ_unitig_0_quiver_consensus_408574_406616.
Subsystem: carbon tetrachloride degradation II

- ATP + Nicotinamide ribonucleotide <=> PPi + NAD in the cytosol. ATP:nicotinamide-nucleotide adenylyltransferase (EC 2.7.7.18), encoded by gnl_DSMZ_unitig_0_quiver_consensus_6218911_6218276.
- ATP + Nicotinate ribonucleotide <=> PPi + Deamido-NAD in the cytosol. ATP:nicotinamide-nucleotide adenylyltransferase (EC 2.7.7.18), encoded by gnl_DSMZ_unitig_0_quiver_consensus_6218911_6218276.
Subsystem: NAD biosynthesis III (from nicotinamide)

- ATP + Nicotinamide ribonucleotide <=> PPi + NAD in the cytosol. ATP:nicotinamide-nucleotide adenylyltransferase (EC 2.7.7.18), encoded by gnl_DSMZ_unitig_0_quiver_consensus_6218911_6218276.
- ATP + Nicotinate ribonucleotide <=> PPi + Deamido-NAD in the cytosol. ATP:nicotinamide-nucleotide adenylyltransferase (EC 2.7.7.18), encoded by gnl_DSMZ_unitig_0_quiver_consensus_6218911_6218276.
Subsystem: NAD salvage pathway IV (from nicotinamide riboside)

- H2O + CO2 + NH3 + 2 ATP => Phosphate + 3 H+ + 2 ADP + Carbamoylphosphate in the cytosol. Carbon-dioxide:ammonia ligase (ADP-forming,carbamate-phosphorylating) (EC 6.3.4.16, 2.7.2.5), encoded by gnl_DSMZ_unitig_0_quiver_consensus_929088_932306.
Subsystem: guadinomine B biosynthesis

- Riboflavin + ATP => H+ + ADP + FMN in the cytosol. ATP:riboflavin 5'-phosphotransferase (EC 2.7.1.26), encoded by gnl_DSMZ_unitig_0_quiver_consensus_6074851_6073973.
- ATP + FMN <=> PPi + FAD in the cytosol. ATP:FMN adenylyltransferase (EC 2.7.7.2), encoded by gnl_DSMZ_unitig_0_quiver_consensus_6074851_6073973.
Subsystem: flavin biosynthesis IV (mammalian)

- H2O + ATP + L-Methionine => PPi + Phosphate + H+ + S-Adenosyl-L-methionine in the cytosol. ATP:L-methionine S-adenosyltransferase (EC 2.5.1.6, 2.4.2.13), encoded by gnl_DSMZ_unitig_0_quiver_consensus_6555667_6556854.
- H2O + ATP + Selenomethionine => PPi + Phosphate + H+ + Se-Adenosylselenomethionine in the cytosol. ATP:L-selenomethione S-adenosyltransferase (EC 2.5.1.6, 2.4.2.13), encoded by gnl_DSMZ_unitig_0_quiver_consensus_6555667_6556854.
Subsystem: L-methionine degradation I (to L-homocysteine)

- H2O + ATP + L-Methionine => PPi + Phosphate + H+ + S-Adenosyl-L-methionine in the cytosol. ATP:L-methionine S-adenosyltransferase (EC 2.5.1.6, 2.4.2.13), encoded by gnl_DSMZ_unitig_0_quiver_consensus_6555667_6556854.
- H2O + ATP + Selenomethionine => PPi + Phosphate + H+ + Se-Adenosylselenomethionine in the cytosol. ATP:L-selenomethione S-adenosyltransferase (EC 2.5.1.6, 2.4.2.13), encoded by gnl_DSMZ_unitig_0_quiver_consensus_6555667_6556854.
Subsystem: 2'-deoxymugineic acid phytosiderophore biosynthesis

- H2O + ATP + L-Methionine => PPi + Phosphate + H+ + S-Adenosyl-L-methionine in the cytosol. ATP:L-methionine S-adenosyltransferase (EC 2.5.1.6, 2.4.2.13), encoded by gnl_DSMZ_unitig_0_quiver_consensus_6555667_6556854.
- H2O + ATP + Selenomethionine => PPi + Phosphate + H+ + Se-Adenosylselenomethionine in the cytosol. ATP:L-selenomethione S-adenosyltransferase (EC 2.5.1.6, 2.4.2.13), encoded by gnl_DSMZ_unitig_0_quiver_consensus_6555667_6556854.
Subsystem: S-adenosyl-L-methionine biosynthesis

- H2O + AMP => ribose-5-phosphate + Adenine in the cytosol. AMP phosphoribohydrolase (EC 3.2.2.4), encoded by gnl_DSMZ_unitig_0_quiver_consensus_6186044_6184620.
- H2O + AMP => Adenine + alpha-D-Ribose 5-phosphate in the cytosol. AMP phosphoribohydrolase (EC 3.2.2.4), encoded by gnl_DSMZ_unitig_0_quiver_consensus_6186044_6184620.
Subsystem: adenosine nucleotides degradation III

- H2O + NAD + 2-Oxopropanal => 2 H+ + Pyruvate + NADH in the cytosol. Pyruvaldehyde:NAD+ oxidoreductase (EC 1.2.1.22), encoded by gnl_DSMZ_unitig_0_quiver_consensus_1266850_1265372 or gnl_DSMZ_unitig_0_quiver_consensus_1271608_1270211 or gnl_DSMZ_unitig_0_quiver_consensus_2336076_2337554 or gnl_DSMZ_unitig_0_quiver_consensus_240730_242166 or gnl_DSMZ_unitig_0_quiver_consensus_2675802_2677316 or gnl_DSMZ_unitig_0_quiver_consensus_3129301_3130752 or gnl_DSMZ_unitig_0_quiver_consensus_3474543_3475964 or gnl_DSMZ_unitig_0_quiver_consensus_3929091_3930542 or gnl_DSMZ_unitig_0_quiver_consensus_398703_397282 or gnl_DSMZ_unitig_0_quiver_consensus_4062040_4060589 or gnl_DSMZ_unitig_0_quiver_consensus_4098407_4096932 or gnl_DSMZ_unitig_0_quiver_consensus_4192404_4190944 or gnl_DSMZ_unitig_0_quiver_consensus_4339104_4340543 or gnl_DSMZ_unitig_0_quiver_consensus_4456473_4457885 or gnl_DSMZ_unitig_0_quiver_consensus_5575893_5574460 or gnl_DSMZ_unitig_0_quiver_consensus_5932829_5931387 or gnl_DSMZ_unitig_0_quiver_consensus_6231957_6233459 or gnl_DSMZ_unitig_0_quiver_consensus_6529508_6530965 or gnl_DSMZ_unitig_0_quiver_consensus_6859512_6858040.
- H2O + NAD + L-Lactaldehyde => 2 H+ + NADH + L-Lactate in the cytosol. (S)-lactaldehyde:NAD+ oxidoreductase (EC 1.2.1.21), encoded by gnl_DSMZ_unitig_0_quiver_consensus_1266850_1265372 or gnl_DSMZ_unitig_0_quiver_consensus_1271608_1270211 or gnl_DSMZ_unitig_0_quiver_consensus_2336076_2337554 or gnl_DSMZ_unitig_0_quiver_consensus_240730_242166 or gnl_DSMZ_unitig_0_quiver_consensus_2675802_2677316 or gnl_DSMZ_unitig_0_quiver_consensus_3129301_3130752 or gnl_DSMZ_unitig_0_quiver_consensus_3474543_3475964 or gnl_DSMZ_unitig_0_quiver_consensus_3929091_3930542 or gnl_DSMZ_unitig_0_quiver_consensus_398703_397282 or gnl_DSMZ_unitig_0_quiver_consensus_4062040_4060589 or gnl_DSMZ_unitig_0_quiver_consensus_4098407_4096932 or gnl_DSMZ_unitig_0_quiver_consensus_4192404_4190944 or gnl_DSMZ_unitig_0_quiver_consensus_4339104_4340543 or gnl_DSMZ_unitig_0_quiver_consensus_4456473_4457885 or gnl_DSMZ_unitig_0_quiver_consensus_5575893_5574460 or gnl_DSMZ_unitig_0_quiver_consensus_5932829_5931387 or gnl_DSMZ_unitig_0_quiver_consensus_6231957_6233459 or gnl_DSMZ_unitig_0_quiver_consensus_6529508_6530965 or gnl_DSMZ_unitig_0_quiver_consensus_6859512_6858040.
Subsystem: L-lactaldehyde degradation (aerobic)

- H2O + NAD + 2-Oxopropanal => 2 H+ + Pyruvate + NADH in the cytosol. Pyruvaldehyde:NAD+ oxidoreductase (EC 1.2.1.22), encoded by gnl_DSMZ_unitig_0_quiver_consensus_1266850_1265372 or gnl_DSMZ_unitig_0_quiver_consensus_1271608_1270211 or gnl_DSMZ_unitig_0_quiver_consensus_2336076_2337554 or gnl_DSMZ_unitig_0_quiver_consensus_240730_242166 or gnl_DSMZ_unitig_0_quiver_consensus_2675802_2677316 or gnl_DSMZ_unitig_0_quiver_consensus_3129301_3130752 or gnl_DSMZ_unitig_0_quiver_consensus_3474543_3475964 or gnl_DSMZ_unitig_0_quiver_consensus_3929091_3930542 or gnl_DSMZ_unitig_0_quiver_consensus_398703_397282 or gnl_DSMZ_unitig_0_quiver_consensus_4062040_4060589 or gnl_DSMZ_unitig_0_quiver_consensus_4098407_4096932 or gnl_DSMZ_unitig_0_quiver_consensus_4192404_4190944 or gnl_DSMZ_unitig_0_quiver_consensus_4339104_4340543 or gnl_DSMZ_unitig_0_quiver_consensus_4456473_4457885 or gnl_DSMZ_unitig_0_quiver_consensus_5575893_5574460 or gnl_DSMZ_unitig_0_quiver_consensus_5932829_5931387 or gnl_DSMZ_unitig_0_quiver_consensus_6231957_6233459 or gnl_DSMZ_unitig_0_quiver_consensus_6529508_6530965 or gnl_DSMZ_unitig_0_quiver_consensus_6859512_6858040.
- H2O + NAD + D-Lactaldehyde => 2 H+ + NADH + D-Lactate in the cytosol. (R)-Lactaldehyde:NAD+ 2-oxidoreductase (EC 1.2.1.47), encoded by gnl_DSMZ_unitig_0_quiver_consensus_1266793_1265372 or gnl_DSMZ_unitig_0_quiver_consensus_1271599_1270178 or gnl_DSMZ_unitig_0_quiver_consensus_2336076_2337554 or gnl_DSMZ_unitig_0_quiver_consensus_240730_242166 or gnl_DSMZ_unitig_0_quiver_consensus_2675802_2677316 or gnl_DSMZ_unitig_0_quiver_consensus_3129301_3130752 or gnl_DSMZ_unitig_0_quiver_consensus_3474543_3475964 or gnl_DSMZ_unitig_0_quiver_consensus_3929091_3930542 or gnl_DSMZ_unitig_0_quiver_consensus_398703_397282 or gnl_DSMZ_unitig_0_quiver_consensus_4062040_4060589 or gnl_DSMZ_unitig_0_quiver_consensus_4098407_4096932 or gnl_DSMZ_unitig_0_quiver_consensus_4192410_4190968 or gnl_DSMZ_unitig_0_quiver_consensus_4339101_4340543 or gnl_DSMZ_unitig_0_quiver_consensus_4456539_4457882 or gnl_DSMZ_unitig_0_quiver_consensus_5575875_5574460 or gnl_DSMZ_unitig_0_quiver_consensus_5932829_5931387 or gnl_DSMZ_unitig_0_quiver_consensus_6231957_6233459 or gnl_DSMZ_unitig_0_quiver_consensus_6529508_6530965 or gnl_DSMZ_unitig_0_quiver_consensus_6859512_6858040 or gnl_DSMZ_unitig_0_quiver_consensus_839521_840966.
Subsystem: methylglyoxal degradation VII

- NAD + L-Malate => CO2 + Pyruvate + NADH in the cytosol. (S)-malate:NAD+ oxidoreductase (decarboxylating) (EC 1.1.1.38), encoded by gnl_DSMZ_unitig_0_quiver_consensus_521576_522781.
- H+ + Oxaloacetate => CO2 + Pyruvate in the cytosol. oxaloacetate carboxy-lyase (pyruvate-forming) (EC 4.1.1.112, 4.1.1.3, 7.2.4.2), encoded by gnl_DSMZ_unitig_0_quiver_consensus_6969781_6967994 or gnl_DSMZ_unitig_0_quiver_consensus_521576_522781.
Subsystem: L-malate degradation II

- NAD + D-Malate => CO2 + Pyruvate + NADH in the cytosol. (R)-Malate:NAD+ oxidoreductase (decarboxylating) (EC 1.1.1.83), encoded by gnl_DSMZ_unitig_0_quiver_consensus_4193390_4192419.
Subsystem: D-malate degradation

- NAD + D-Malate => CO2 + Pyruvate + NADH in the cytosol. (R)-Malate:NAD+ oxidoreductase (decarboxylating) (EC 1.1.1.83), encoded by gnl_DSMZ_unitig_0_quiver_consensus_4193390_4192419.
- D-Malate <=> H2O + Maleate in the cytosol. (R)-Malate hydro-lyase (EC 4.2.1.31), encoded by gnl_DSMZ_unitig_0_quiver_consensus_2209108_2209746.
Subsystem: gentisate degradation II

- NAD + CoA + Acetaldehyde <=> H+ + NADH + Acetyl-CoA in the cytosol. acetaldehyde:NAD+ oxidoreductase (CoA-acetylating) (EC 1.2.1.10), encoded by gnl_DSMZ_unitig_0_quiver_consensus_4027484_4028419 or gnl_DSMZ_unitig_0_quiver_consensus_4341386_4342318.
- NAD + CoA + Butanal <=> H+ + NADH + Butyryl-CoA in the cytosol. butanal:NAD+ oxidoreductase (CoA-acylating) (EC 1.2.1.10), encoded by gnl_DSMZ_unitig_0_quiver_consensus_4027484_4028419 or gnl_DSMZ_unitig_0_quiver_consensus_4341386_4342318.
Subsystem: triethylamine degradation

- NAD + CoA + Acetaldehyde <=> H+ + NADH + Acetyl-CoA in the cytosol. acetaldehyde:NAD+ oxidoreductase (CoA-acetylating) (EC 1.2.1.10), encoded by gnl_DSMZ_unitig_0_quiver_consensus_4027484_4028419 or gnl_DSMZ_unitig_0_quiver_consensus_4341386_4342318.
- NAD + CoA + Butanal <=> H+ + NADH + Butyryl-CoA in the cytosol. butanal:NAD+ oxidoreductase (CoA-acylating) (EC 1.2.1.10), encoded by gnl_DSMZ_unitig_0_quiver_consensus_4027484_4028419 or gnl_DSMZ_unitig_0_quiver_consensus_4341386_4342318.
Subsystem: 2-deoxy-D-ribose degradation I

- NAD + CoA + Acetaldehyde <=> H+ + NADH + Acetyl-CoA in the cytosol. acetaldehyde:NAD+ oxidoreductase (CoA-acetylating) (EC 1.2.1.10), encoded by gnl_DSMZ_unitig_0_quiver_consensus_4027484_4028419 or gnl_DSMZ_unitig_0_quiver_consensus_4341386_4342318.
- NAD + CoA + Butanal <=> H+ + NADH + Butyryl-CoA in the cytosol. butanal:NAD+ oxidoreductase (CoA-acylating) (EC 1.2.1.10), encoded by gnl_DSMZ_unitig_0_quiver_consensus_4027484_4028419 or gnl_DSMZ_unitig_0_quiver_consensus_4341386_4342318.
Subsystem: sulfoacetaldehyde degradation IV

- ATP + CoA + Acetate <=> Phosphate + ADP + Acetyl-CoA in the cytosol. Acetate:CoA ligase (ADP-forming) (EC 6.2.1.13), encoded by gnl_DSMZ_unitig_0_quiver_consensus_2866427_2868505.
- ATP + CoA + Propionate <=> Phosphate + ADP + Propionyl-CoA in the cytosol. Propanoate:CoA ligase (ADP-forming) (EC 6.2.1.13), encoded by gnl_DSMZ_unitig_0_quiver_consensus_2866427_2868505.
Subsystem: acetate and ATP formation from acetyl-CoA II

- ATP + CoA + Acetate <=> Phosphate + ADP + Acetyl-CoA in the cytosol. Acetate:CoA ligase (ADP-forming) (EC 6.2.1.13), encoded by gnl_DSMZ_unitig_0_quiver_consensus_2866427_2868505.
- ATP + CoA + Propionate <=> Phosphate + ADP + Propionyl-CoA in the cytosol. Propanoate:CoA ligase (ADP-forming) (EC 6.2.1.13), encoded by gnl_DSMZ_unitig_0_quiver_consensus_2866427_2868505.
Subsystem: methoxylated aromatic compound degradation II

- Phosphate + Acetyl-CoA <=> CoA + Acetylphosphate in the cytosol. acetyl-CoA:phosphate acetyltransferase (EC 2.3.1.8), encoded by gnl_DSMZ_unitig_0_quiver_consensus_1087378_1085300.
- ATP + Acetate <=> ADP + Acetylphosphate in the cytosol. ATP:acetate phosphotransferase (EC 2.7.2.15, 2.7.2.1), encoded by gnl_DSMZ_unitig_0_quiver_consensus_1218742_1219917.
Subsystem: methanogenesis from acetate

- Phosphate + Acetyl-CoA <=> CoA + Acetylphosphate in the cytosol. acetyl-CoA:phosphate acetyltransferase (EC 2.3.1.8), encoded by gnl_DSMZ_unitig_0_quiver_consensus_1087378_1085300.
- ATP + Acetate <=> ADP + Acetylphosphate in the cytosol. ATP:acetate phosphotransferase (EC 2.7.2.15, 2.7.2.1), encoded by gnl_DSMZ_unitig_0_quiver_consensus_1218742_1219917.
Subsystem: acetate and ATP formation from acetyl-CoA I

- Phosphate + Acetyl-CoA <=> CoA + Acetylphosphate in the cytosol. acetyl-CoA:phosphate acetyltransferase (EC 2.3.1.8), encoded by gnl_DSMZ_unitig_0_quiver_consensus_1087378_1085300.
- Phosphate + Sulfoacetaldehyde => Acetylphosphate + Sulfite in the cytosol. acetyl-phosphate:sulfite S-acetyltransferase (acyl-phosphate hydrolysing, 2-oxoethyl-forming) (EC 2.3.3.15, 4.4.1.12), encoded by gnl_DSMZ_unitig_0_quiver_consensus_6007929_6006247.
Subsystem: sulfoacetaldehyde degradation I

- Phosphate + Acetyl-CoA <=> CoA + Acetylphosphate in the cytosol. acetyl-CoA:phosphate acetyltransferase (EC 2.3.1.8), encoded by gnl_DSMZ_unitig_0_quiver_consensus_1087378_1085300.
- ATP + Acetate <=> ADP + Acetylphosphate in the cytosol. ATP:acetate phosphotransferase (EC 2.7.2.15, 2.7.2.1), encoded by gnl_DSMZ_unitig_0_quiver_consensus_1218742_1219917.
Subsystem: pyruvate fermentation to acetate II

- 2 Acetyl-CoA <=> CoA + Acetoacetyl-CoA in the cytosol. Acetyl-CoA:acetyl-CoA C-acetyltransferase (EC 2.3.1.16, 2.3.1.9), encoded by gnl_DSMZ_unitig_0_quiver_consensus_1513526_1514725 or gnl_DSMZ_unitig_0_quiver_consensus_2000494_2001696 or gnl_DSMZ_unitig_0_quiver_consensus_2124950_2126107 or gnl_DSMZ_unitig_0_quiver_consensus_2321746_2320571 or gnl_DSMZ_unitig_0_quiver_consensus_3199167_3200357 or gnl_DSMZ_unitig_0_quiver_consensus_4998920_4997742.
- Acetyl-CoA + Butyryl-CoA <=> CoA + 3-Oxohexanoyl-CoA in the cytosol. butanoyl-CoA:acetyl-CoA C-butanoyltransferase (EC 2.3.1.16), encoded by gnl_DSMZ_unitig_0_quiver_consensus_3199167_3200423.
Subsystem: acetoacetate degradation (to acetyl CoA)

- 2 Acetyl-CoA <=> CoA + Acetoacetyl-CoA in the cytosol. Acetyl-CoA:acetyl-CoA C-acetyltransferase (EC 2.3.1.16, 2.3.1.9), encoded by gnl_DSMZ_unitig_0_quiver_consensus_1513526_1514725 or gnl_DSMZ_unitig_0_quiver_consensus_2000494_2001696 or gnl_DSMZ_unitig_0_quiver_consensus_2124950_2126107 or gnl_DSMZ_unitig_0_quiver_consensus_2321746_2320571 or gnl_DSMZ_unitig_0_quiver_consensus_3199167_3200357 or gnl_DSMZ_unitig_0_quiver_consensus_4998920_4997742.
- Acetyl-CoA + Butyryl-CoA <=> CoA + 3-Oxohexanoyl-CoA in the cytosol. butanoyl-CoA:acetyl-CoA C-butanoyltransferase (EC 2.3.1.16), encoded by gnl_DSMZ_unitig_0_quiver_consensus_3199167_3200423.
Subsystem: pyruvate fermentation to acetone